Organism: Bos taurus
Category: Metabolite Pathway / Metabolic
Propagated by homology from SMP0037300

## Summary
A triglyceride (TG, triacylglycerol, TAG, or triacylglyceride) is an ester derived from glycerol and three fatty acids. Triglycerides are the main constituents of body fat in humans and other animals, as well as vegetable fat. They are also present in the blood to enable the bidirectional transference of adipose fat and blood glucose from the liver, and are a major component of human skin oils (Wikipedia). De novo biosynthesis of triglycerides is also known as the phosphatidic acid pathway, and it is mainly associated with the liver and adipose tissue. All membrane-localized enzymes are coloured dark green in the image. First, dihydroxyacetone phosphate (or glycerone phosphate) from glycolysis is used by the cytosolic enzyme glycerol-3-phosphate dehydrogenase [NAD(+)] to synthesize sn-glycerol 3-phosphate. Second, the mitochondrial outer membrane enzyme glycerol-3-phosphate acyltransferase esterifies an acyl-group to the sn-1 position of sn-glycerol 3-phosphate to form 1-acyl-sn-glycerol 3-phosphate (lysophosphatidic acid or LPA). The next three steps are localized to the endoplasmic reticulum membrane. The enzyme 1-acyl-sn-glycerol-3-phosphate acyltransferase converts LPA into phosphatidic acid (1,2-diacyl-sn-glycerol 3-phosphate) by esterifying an acyl-group to the sn-2 position of the glycerol backbone. Next, magnesium-dependent phosphatidate phosphatase catalyzes the conversion of phosphatidic acid into diacylglycerol. Last, the enzyme diacylglycerol O-acyltransferase synthesizes triacylglycerol from diacylglycerol and a fatty acyl-CoA.

## Reactions and transport
1. NADH + Dihydroxyacetone phosphate + Hydrogen Ion => NAD + Glycerol 3-phosphate; catalyst: Glycerol-3-phosphate dehydrogenase [NAD(+)], cytoplasmic (GPD1)
2. Octanoyl-CoA + Glycerol 3-phosphate => Coenzyme A + LPA(8:0/0:0); catalyst: Dihydroxyacetone phosphate acyltransferase (GNPAT)
3. Transport: LPA(8:0/0:0) [Mitochondrial Outer Membrane] => LPA(8:0/0:0) [Endoplasmic Reticulum Membrane]
4. LPA(8:0/0:0) + Nonadecanoyl-CoA => Coenzyme A + PA(8:0/19:0); catalyst: 1-acyl-sn-glycerol-3-phosphate acyltransferase alpha (AGPAT1)
5. Water + PA(8:0/19:0) => DG(8:0/19:0/0:0) + Phosphate; catalyst: Lipin 1 (LPIN1)
6. Isoeicosanoyl-CoA + DG(8:0/19:0/0:0) => Coenzyme A + TG(8:0/19:0/i-20:0); catalyst: Diacylglycerol O-acyltransferase 1 (DGAT1)

## Linked pathways
Glycolysis via Dihydroxyacetone phosphate

## Proteins
Glycerol-3-phosphate dehydrogenase [NAD(+)], cytoplasmic (GPD1, Q5EA88); Dihydroxyacetone phosphate acyltransferase (GNPAT, A4IF87); Lipin 1 (LPIN1, E1BPE8); Diacylglycerol O-acyltransferase 1 (DGAT1, Q8MK44); 1-acyl-sn-glycerol-3-phosphate acyltransferase alpha (AGPAT1, Q95JH2)

## Metabolites
Coenzyme A; DG(8:0/19:0/0:0); Dihydroxyacetone phosphate; Glycerol 3-phosphate; Hydrogen Ion; Isoeicosanoyl-CoA; LPA(8:0/0:0); NAD; NADH; Nonadecanoyl-CoA; Octanoyl-CoA; PA(8:0/19:0); Phosphate; TG(8:0/19:0/i-20:0); Water

## References
PMID 8944226, PMID 16305752, PMID 11860120, PMID 19393038, PMID 11827942, PMID 12077321

Pathway: De Novo Triacylglycerol Biosynthesis TG(8:0/19:0/i-20:0) (SMP0110196, PW111239)